Transport in Capnocytophaga ochracea DSM 7271
Subsystem of 521097.5 (emmamglass/ProbioticsAndWomensHealth), a genome-scale metabolic model of Capnocytophaga ochracea DSM 7271. It holds 37 reactions.
The model file names no subsystems; reactions are grouped by the subsystem or pathway that their identifiers have in BiGG, VMH, KEGG or MetaCyc, so a group may be only a fragment of its pathway.

- Sulfate [extracellular] + 2 Na+ [extracellular] ⇌ 2 Na+ [cytosol] + Sulfate [cytosol]. sulfate transport via sodium symport, no gene assigned.
- Sulfate [extracellular] + H+ [extracellular] ⇌ Sulfate [cytosol] + H+ [cytosol]. transport of so42- [extraorganism-cytosol](secondary symport), no gene assigned.
- L-Tryptophan [extracellular] ⇌ L-Tryptophan [cytosol]. tryptophan uptake, no gene assigned.
- L-Glutamate [extracellular] + L-Proline [extracellular] ⇌ L-Glutamate [cytosol] + L-Proline [cytosol]. -, no gene assigned.
- L-Glutamate [extracellular] + L-Aspartate [extracellular] ⇌ L-Glutamate [cytosol] + L-Aspartate [cytosol]. aspartate-glutamate peroxisomal shuttle, no gene assigned.
- 2 Cl- [extracellular] + H+ [extracellular] ⇌ 2 Cl- [cytosol] + H+ [cytosol]. Chloride/Proton Antiport, no gene assigned.
- Deoxyadenosine [extracellular] ⇌ Deoxyadenosine [cytosol]. deoxyadenosine transport via diffusion (extracellular to periplasm), no gene assigned.
- L-Valine [extracellular] ⇌ L-Valine [cytosol]. Trans-Rxnbwi-115362.Ce.Maizeexp.Val_Val, no gene assigned.
- 2 L-Methionine [extracellular] + 2 H+ [extracellular] ⇌ 2 L-Methionine [cytosol] + 2 H+ [cytosol]. Cotransport of L-methionine and H+, no gene assigned.
- Phosphoenolpyruvate [cytosol] + D-Fructose [extracellular] → Pyruvate [cytosol] + D-fructose-6-phosphate [cytosol]. Fructose transport via PEP:Pyr PTS (f6p generating) (periplasm), no gene assigned.
- Nicotinamide [extracellular] ⇌ Nicotinamide [cytosol]. Nicotinamide Transport, no gene assigned.
- Pyridoxol [extracellular] ⇌ Pyridoxol [cytosol]. Vitamin B6 Transport (Plasma Membrane), no gene assigned.
- Riboflavin [extracellular] ⇌ Riboflavin [cytosol]. Riboflavin permease, no gene assigned.
- 2 NADPH [cytosol] + O2 [cytosol] + 14 H+ [cytosol] → 2 H2O [extracellular] + 2 NADP [cytosol] + 12 H+ [extracellular]. Light_rxn_1, no gene assigned.
- L-Tyrosine [extracellular] ⇌ L-Tyrosine [cytosol]. L-tyrosine transport via diffusion (extracellular to periplasm), no gene assigned.
- Co2+ [extracellular] ⇌ Co2+ [cytosol]. cobalt (Co+2) transport via diffusion (extracellular to periplasm), no gene assigned.
- BIOT [extracellular] ⇌ BIOT [cytosol]. TRANS-RXN0-240.cp, no gene assigned.
- Ca2+ [extracellular] ⇌ Ca2+ [cytosol]. calcium (Ca+2) transport via diffusion (extracellular to periplasm), no gene assigned.
- Mn2+ [extracellular] ⇌ Mn2+ [cytosol]. manganese transport in via permease (no H+), no gene assigned.
- Folate [extracellular] ⇌ Folate [cytosol]. Folate Transport (Plasma Membrane), no gene assigned.
- 2 H+ [extracellular] + 2 L-Histidine [extracellular] ⇌ 2 H+ [cytosol] + 2 L-Histidine [cytosol]. Cotransport of L-histidine and H+, no gene assigned.
- Mg [extracellular] ⇌ Mg [cytosol]. magnesium transport in/out via permease (no H+) (EC 1.A.35.-.-), no gene assigned.
- 3 ADP [cytosol] + 3 Phosphate [extracellular] + 14 H+ [extracellular] ⇌ 3 H2O [cytosol] + 3 ATP [cytosol] + 11 H+ [cytosol]. Light_rxn_2, no gene assigned.
- Deoxycytidine [extracellular] ⇌ Deoxycytidine [cytosol]. deoxycytidine transport via diffusion (extracellular to periplasm), no gene assigned.
- 2 H+ [extracellular] + 2 L-Leucine [extracellular] ⇌ 2 H+ [cytosol] + 2 L-Leucine [cytosol]. Cotransport of L-leucine and H+, no gene assigned.
- Thiamin [extracellular] ⇌ Thiamin [cytosol]. Thiamine transport via diffusion (extracellular to periplasm), no gene assigned.
- Thyminose [extracellular] ⇌ Thyminose [cytosol]. Trans-Rxnavi-26433.Ce.Brachyexp.2-Deoxyribose_2-Deoxyribose, no gene assigned.
- 2 L-Phenylalanine [extracellular] + 2 H+ [extracellular] ⇌ 2 L-Phenylalanine [cytosol] + 2 H+ [cytosol]. Cotransport of L-phenylalanine and H+, no gene assigned.
- H+ [extracellular] + L-Threonine [extracellular] ⇌ H+ [cytosol] + L-Threonine [cytosol]. Trans-Rxnbwi-115637.Ce.Maizeexp.Thr_Thr, no gene assigned.
- L-Asparagine [extracellular] ⇌ L-Asparagine [cytosol]. Trans-Rxnbwi-115362.Ce.Maizeexp.Asn_Asn, no gene assigned.
- L-Isoleucine [extracellular] + Na+ [extracellular] ⇌ L-Isoleucine [cytosol] + Na+ [cytosol]. L-Isoleucine Transport In Via Sodium Symport, no gene assigned.
- 2 H+ [extracellular] + 2 L-Cysteine [extracellular] ⇌ 2 H+ [cytosol] + 2 L-Cysteine [cytosol]. Cotransport of L-cysteine and H+, no gene assigned.
- 2 L-Serine [extracellular] + 2 H+ [extracellular] ⇌ 2 L-Serine [cytosol] + 2 H+ [cytosol]. Cotransport of L-serine and H+, no gene assigned.
- 2 Glycine [extracellular] + 2 H+ [extracellular] ⇌ 2 Glycine [cytosol] + 2 H+ [cytosol]. Cotransport of L-glycine and H+, no gene assigned.
- L-Lysine [extracellular] ⇌ L-Lysine [cytosol]. L-lysine transport via diffusion (extracellular to periplasm), no gene assigned.
- 2 L-Alanine [extracellular] + 2 H+ [extracellular] ⇌ 2 L-Alanine [cytosol] + 2 H+ [cytosol]. Cotransport of L-alanine and H+, no gene assigned.
- L-Arginine [extracellular] + L-Glutamine [extracellular] ⇌ L-Arginine [cytosol] + L-Glutamine [cytosol]. sodium independent glutamine/arginine exchange, no gene assigned.